ecYeastGEM_batch (CellFactory-ecYeastGEM) (daiki-ida/FastKnock): Reactions with no subsystem (part 2 of 11)
Organism: Saccharomyces cerevisiae S288C
2912 reactions and 975 genes.

242. RNA pseudoreaction
   0.0445348 AMP + 0.0432762 CMP + 0.0445348 GMP + 0.0579921 UMP -> RNA  (cytoplasm)

243. guanylate kinase (No1)
   ATP + GMP + 7.0502e-07 prot_P15454 -> ADP + GDP  (cytoplasm)
   Genes: GUK1

244. guanylate kinase (GMP:dATP) (No1)
   dATP + GMP + 7.0502e-07 prot_P15454 -> dADP + GDP  (cytoplasm)
   Genes: GUK1

245. dADP deamination
   dADP + H+ + H2O -> ammonium + dIDP  (cytoplasm)

246. nucleoside diphosphate kinase (No1)
   ATP + dIDP + 1.0522e-06 prot_P36010 -> ADP + dITP  (cytoplasm)
   Genes: YNK1

247. nucleoside diphosphate kinase (reversible) (No1)
   ADP + dITP + 2.0886e-05 prot_P36010 -> ATP + dIDP  (cytoplasm)
   Genes: YNK1

248. nucleoside diphosphate kinase (No1)
   ATP + dADP + 1.0522e-06 prot_P36010 -> ADP + dATP  (cytoplasm)
   Genes: YNK1

249. dATP deamination
   dATP + H+ + H2O -> ammonium + dITP  (cytoplasm)

250. Inosine triphosphate pyrophosphatase (ITPase) (Inosine triphosphatase) (EC 3.6.1.9) (Hydroxylaminopurine sensitivity protein 1) (Non-canonical purine NTP pyrophosphatase) (Non-standard purine NTP pyrophosphatase) (Nucleoside-triphosphate diphosphatase) (Nucleoside-triphosphate pyrophosphatase) (NTPase) (No1)
   dATP + H2O + 6.1866e-07 prot_P47119 -> dAMP + diphosphate + H+  (cytoplasm)
   Genes: HAM1

251. 5'-nucleotidase (dAMP)
   dAMP + H2O -> 2'-deoxyadenosine + phosphate  (cytoplasm)

252. deoxyadenosine deaminase (No1)
   2'-deoxyadenosine + H+ + H2O + 5.0505e-05 prot_P53909 -> 2'-deoxyinosine + ammonium  (cytoplasm)
   Genes: AAH1

253. DNA pseudoreaction
   0.0036 dAMP + 0.0024 dCMP + 0.0024 dGMP + 0.0036 dTMP -> DNA  (cytoplasm)

254. deoxyadenylate kinase (No1)
   ATP + dAMP + 1.1111e-05 prot_Q12055 -> ADP + dADP  (cytoplasm)
   Genes: FAP7

255. guanylate kinase (GMP:dATP) (reversible) (No1)
   dADP + GDP + 7.0502e-07 prot_P15454 -> dATP + GMP  (cytoplasm)
   Genes: GUK1

256. Endopolyphosphatase (EC 3.6.1.10) (Deoxyadenosine triphosphate phosphohydrolase) (dATP phosphohydrolase) (EC 3.6.1.-) (Exopolyphosphatase) (EC 3.6.1.11) (Phosphate metabolism protein 5) (No1)
   dATP + H2O + 1.7921e-07 prot_Q04119 -> dADP + H+ + phosphate  (cytoplasm)
   Genes: PPN1

257. deoxyadenylate kinase (reversible) (No1)
   ADP + dADP + 3.5476e-07 prot_Q12055 -> ATP + dAMP  (cytoplasm)
   Genes: FAP7

258. 5'-nucleotidase (GMP) (No1)
   GMP + H2O + 3.3347e-07 prot_P40025 -> guanosine + phosphate  (cytoplasm)
   Genes: PHM8

259. guanosine kinase
   ATP + guanosine -> ADP + GMP + H+  (cytoplasm)

260. guanosine phosphorylase (No1)
   guanosine + phosphate + 4.7081e-06 prot_Q05788 -> alpha-D-ribose 1-phosphate(2-) + guanine  (cytoplasm)
   Genes: PNP1

261. guanosine phosphorylase (reversible) (No1)
   alpha-D-ribose 1-phosphate(2-) + guanine + 1.7581e-06 prot_Q05788 -> guanosine + phosphate  (cytoplasm)
   Genes: PNP1

262. inosine phosphorylase (reversible) (No1)
   alpha-D-ribose 1-phosphate(2-) + hypoxanthine + 2.1872e-06 prot_Q05788 -> inosine + phosphate  (cytoplasm)
   Genes: PNP1

263. guanine deaminase (No1)
   guanine + H+ + H2O + 4.2801e-07 prot_Q07729 -> 9H-xanthine + ammonium  (cytoplasm)
   Genes: GUD1

264. xanthine phosphoribosyltransferase (No1)
   9H-xanthine + PRPP + 9.5785e-05 prot_P47165 -> diphosphate + xanthosine-5-phosphate  (cytoplasm)
   Genes: XPT1

265. guanine phosphoribosyltransferase (No1)
   guanine + PRPP + 3.6216e-06 prot_Q04178 -> diphosphate + GMP  (cytoplasm)
   Genes: HPT1

266. glutamate decarboxylase (No1)
   H+ + L-glutamate + 4.6874e-06 prot_Q04792 -> CO2 + gamma-aminobutyrate  (cytoplasm)
   Genes: GAD1

267. 4-Aminobutyraldehyde:NAD+ oxidoreductase (reversible) (No1)
   gamma-aminobutyrate + 2 H+ + NADPH + 4.1152e-06 prot_Q04458 -> 4-aminobutanal + H2O + NADP(+)  (cytoplasm)
   Genes: HFD1

268. 4-Aminobutyraldehyde:NAD+ oxidoreductase (No1)
   4-aminobutanal + H2O + NADP(+) + 4.1152e-06 prot_Q04458 -> gamma-aminobutyrate + 2 H+ + NADPH  (cytoplasm)
   Genes: HFD1

269. 4-aminobutanal:NAD+ 1-oxidoreductase; 4-aminobutyraldehyde:NAD+ oxidoreductase (No1)
   4-aminobutanal + H2O + NAD + 4.1152e-06 prot_Q04458 -> gamma-aminobutyrate + 2 H+ + NADH  (cytoplasm)
   Genes: HFD1

270. L-allo-threonine dehydrogenase (No1)
   L-allothreonine + NADP(+) + 5.2609e-06 prot_Q05016 -> H+ + L-2-amino-3-oxobutanoate + NADPH  (cytoplasm)
   Genes: ORA1

271. glycine C-acetyltransferase
   CoA + L-2-amino-3-oxobutanoate -> acetyl-CoA + L-glycine  (cytoplasm)

272. acetyl-CoA C-acetyltransferase (No1)
   2 acetyl-CoA + 3.0864e-07 prot_P41338 -> acetoacetyl-CoA + CoA  (cytoplasm)
   Genes: ERG10

273. hydroxymethylglutaryl CoA synthase (No1)
   acetoacetyl-CoA + acetyl-CoA + H2O + 0.00066934 prot_P54839 -> 3-hydroxy-3-methylglutaryl-CoA + CoA + H+  (cytoplasm)
   Genes: ERG13

274. hydroxymethylglutaryl CoA reductase (arm)
   3-hydroxy-3-methylglutaryl-CoA + 2 H+ + 2 NADPH -> pmet_r_0558  (cytoplasm)
   Genes: HMG2 or HMG1

275. hydroxymethylglutaryl CoA reductase (No1)
   pmet_r_0558 + 6.00259e-06 prot_P12684 -> (R)-mevalonate + CoA + 2 NADP(+)  (cytoplasm)
   Genes: HMG2

276. mevalonate kinase (atp) (No1)
   (R)-mevalonate + ATP + 1.2684e-05 prot_P07277 -> (R)-5-phosphomevalonic acid + ADP + H+  (cytoplasm)
   Genes: ERG12

277. phosphomevalonate kinase (No1)
   (R)-5-phosphomevalonic acid + ATP + 8.1699e-05 prot_P24521 -> (R)-5-diphosphomevalonic acid + ADP  (cytoplasm)
   Genes: ERG8

278. mevalonate pyrophoshate decarboxylase (No1)
   (R)-5-diphosphomevalonic acid + ATP + 5.6689e-05 prot_P32377 -> ADP + CO2 + isopentenyl diphosphate + phosphate  (cytoplasm)
   Genes: MVD1

279. geranylgeranyltranstransferase
   geranylgeranyl diphosphate + isopentenyl diphosphate -> diphosphate + pentaprenyl diphosphate  (cytoplasm)

280. dimethylallyltranstransferase (No1)
   isopentenyl diphosphate + prenyl diphosphate(3-) + 0.00025253 prot_P08524 -> diphosphate + geranyl diphosphate  (cytoplasm)
   Genes: ERG20

281. geranyltranstransferase (No1)
   geranyl diphosphate + isopentenyl diphosphate + 0.00025253 prot_P08524 -> farnesyl diphosphate + diphosphate  (cytoplasm)
   Genes: ERG20

282. farnesyltranstransferase (No1)
   farnesyl diphosphate + isopentenyl diphosphate + 8.4175e-05 prot_Q12051 -> geranylgeranyl diphosphate + diphosphate  (cytoplasm)
   Genes: BTS1

283. squalene synthase (No1)
   2 farnesyl diphosphate + H+ + NADPH + 0.00016835 prot_P29704 -> 2 diphosphate + NADP(+) + squalene  (cytoplasm)
   Genes: ERG9

284. L-serine dehydrogenase (No1)
   L-serine + NADP(+) + 2.5253e-05 prot_Q05016 -> H+ + L-alpha-formylglycine + NADPH  (cytoplasm)
   Genes: ORA1

285. methylenetetrahydrofolate dehydrogenase (NADP) (No1)
   5,10-methylenetetrahydrofolate + NADP(+) + 3.2015e-07 prot_P07245 -> 5,10-methenyl-THF + NADPH  (cytoplasm)
   Genes: ADE3

286. methenyltetrahydrofolate cyclohydrolase (No1)
   5,10-methenyl-THF + H2O + 3.2015e-07 prot_P07245 -> 10-formyl-THF + H+  (cytoplasm)
   Genes: ADE3

287. formate-tetrahydrofolate ligase (reversible) (No1)
   10-formyl-THF + ADP + phosphate + 3.2015e-07 prot_P07245 -> ATP + formate + THF  (cytoplasm)
   Genes: ADE3

288. S-formylglutathione hydralase (reversible) (No1)
   formate + glutathione + H+ + 2.3946e-06 prot_P40363 -> H2O + S-formylglutathione  (cytoplasm)
   Genes: YJL068C

289. glycine hydroxymethyltransferase (No1)
   L-serine + THF + 1.8519e-05 prot_P37291 -> 5,10-methylenetetrahydrofolate + H2O + L-glycine  (cytoplasm)
   Genes: SHM2

290. 5,10-methylenetetrahydrofolate reductase (NADPH) (arm)
   5,10-methylenetetrahydrofolate + 2 H+ + NADPH -> pmet_r_0080  (cytoplasm)
   Genes: MET13 or MET12

291. 5,10-methylenetetrahydrofolate reductase (NADPH) (No1)
   pmet_r_0080 + 1.7361e-06 prot_P53128 -> 5-methyltetrahydrofolate + NADP(+)  (cytoplasm)
   Genes: MET13

292. methionine synthase (No1)
   5-methyltetrahydrofolate + L-homocysteine + 7.93651e-05 prot_P05694 -> H+ + L-methionine + THF  (cytoplasm)
   Genes: MET6

293. methionyl-tRNA synthetase (No1)
   ATP + L-methionine + tRNA(Met) + 0.00067751 prot_P00958 -> AMP + diphosphate + Met-tRNA(Met)  (cytoplasm)
   Genes: MES1

294. L-methionine:thioredoxin-disulfide S-oxidoreductase (No1)
   H2O + L-methionine + TRX1 disulphide + 1.5504e-05 prot_P40029 -> TRX1 + L-methionine (S)-S-oxide  (cytoplasm)
   Genes: MXR1

295. ribonucleoside-triphosphate reductase (ATP)
   ATP + TRX1 -> dATP + H2O + TRX1 disulphide  (cytoplasm)
   Genes: TRX2

296. thioredoxin reductase (NADPH) (arm)
   H+ + NADPH + TRX1 disulphide -> pmet_r_1038  (cytoplasm)
   Genes: (TRR1 and TRX2) or (TRR1 and TRX1) or TRR1

297. thioredoxin reductase (NADPH) (No1)
   8.3417e-06 prot_P22803 + pmet_r_1038 + 8.3417e-06 prot_P29509 -> NADP(+) + TRX1  (cytoplasm)
   Genes: TRR1 and TRX2

298. prephenate dehydrogenase (NADP) (No1)
   NADP(+) + prephenate + 1.0562e-05 prot_P20049 -> 3-(4-hydroxyphenyl)pyruvate + CO2 + NADPH  (cytoplasm)
   Genes: TYR1

299. 4-Hydroxyphenylpyruvate:oxygen oxidoreductase (hydroxylating,decarboxylating)
   3-(4-hydroxyphenyl)pyruvate + oxygen -> CO2 + homogentisate  (cytoplasm)

300. Homogentisate:oxygen 1,2-oxidoreductase (decyclizing)
   oxygen + homogentisate -> H+ + 4-maleylacetoacetate  (cytoplasm)

301. 4-Maleylacetoacetate cis-trans-isomerase
   4-maleylacetoacetate -> 4-fumarylacetoacetate  (cytoplasm)

302. 4-fumarylacetoacetate fumarylhydrolase
   H2O + 4-fumarylacetoacetate -> fumarate + H+ + acetoacetate  (cytoplasm)

303. soluble fumarate reductase (No1)
   FADH2 + fumarate + 1.8038e-05 prot_P32614 -> FAD + succinate  (cytoplasm)
   Genes: FRD1

304. soluble fumarate reductase (reversible) (No1)
   FAD + succinate + 1.8038e-05 prot_P32614 -> FADH2 + fumarate  (cytoplasm)
   Genes: FRD1

305. adenylosuccinate lyase (reversible) (No1)
   AMP + fumarate + 9.5785e-05 prot_Q05911 -> adenylo-succinate  (cytoplasm)
   Genes: ADE13

306. argininosuccinate lyase (reversible) (No1)
   fumarate + L-arginine + 9.4805e-08 prot_P04076 -> (N(omega)-L-arginino)succinic acid  (cytoplasm)
   Genes: ARG4

307. argininosuccinate lyase (No1)
   (N(omega)-L-arginino)succinic acid + 9.4805e-08 prot_P04076 -> fumarate + L-arginine  (cytoplasm)
   Genes: ARG4

308. ATP:L-arginine Nomega-phosphotransferase (reversible)
   ATP + L-arginine -> ADP + H+ + N(omega)-phospho-L-arginine  (cytoplasm)

309. ATP:L-arginine Nomega-phosphotransferase
   ADP + H+ + N(omega)-phospho-L-arginine -> ATP + L-arginine  (cytoplasm)

310. arginase (No1)
   H2O + L-arginine + 0.0010288 prot_P00812 -> ornithine + urea  (cytoplasm)
   Genes: CAR1

311. ornithine carbamoyltransferase (No1)
   carbamoyl phosphate + ornithine + 3.3875e-06 prot_P05150 -> H+ + L-citrulline + phosphate  (cytoplasm)
   Genes: ARG3

312. argininosuccinate synthase (No1)
   ATP + L-aspartate + L-citrulline + 1.6101e-05 prot_P22768 -> (N(omega)-L-arginino)succinic acid + AMP + diphosphate + H+  (cytoplasm)
   Genes: ARG1

313. argininosuccinate synthase (reversible) (No1)
   (N(omega)-L-arginino)succinic acid + AMP + diphosphate + H+ + 1.6101e-05 prot_P22768 -> ATP + L-aspartate + L-citrulline  (cytoplasm)
   Genes: ARG1

314. asparagine synthase (glutamine-hydrolysing) (arm)
   ATP + H2O + L-aspartate + L-glutamine -> pmet_r_0211  (cytoplasm)
   Genes: ASN2 or ASN1

315. asparagine synthase (glutamine-hydrolysing) (No1)
   pmet_r_0211 + 0.0001634 prot_P49090 -> AMP + diphosphate + H+ + L-asparagine + L-glutamate  (cytoplasm)
   Genes: ASN2

316. Asparaginyl-tRNA synthetase (No1)
   ATP + L-asparagine + tRNA(Asn) + 2.7503e-05 prot_P38707 -> AMP + Asn-tRNA(Asn) + diphosphate  (cytoplasm)
   Genes: DED81

317. L-asparaginase (No1)
   H2O + L-asparagine + 8.7078e-05 prot_P38986 -> ammonium + L-aspartate  (cytoplasm)
   Genes: ASP1

318. aspartate carbamoyltransferase (No1)
   carbamoyl phosphate + L-aspartate + 6.6613e-07 prot_P07259 -> H+ + N-carbamoyl-L-aspartate + phosphate  (cytoplasm)
   Genes: URA2

319. dihydroorotase (reversible) (No1)
   H+ + N-carbamoyl-L-aspartate + 0.00011201 prot_P20051 -> (S)-dihydroorotate + H2O  (cytoplasm)
   Genes: URA4

320. dihydroorotase (No1)
   (S)-dihydroorotate + H2O + 0.00014854 prot_P20051 -> H+ + N-carbamoyl-L-aspartate  (cytoplasm)
   Genes: URA4

321. aspartate kinase (No1)
   ATP + L-aspartate + 1.2237e-06 prot_P10869 -> 4-phospho-L-aspartate + ADP  (cytoplasm)
   Genes: HOM3

322. aspartate-semialdehyde dehydrogenase (No1)
   4-phospho-L-aspartate + H+ + NADPH + 1.4635e-06 prot_P13663 -> L-aspartate 4-semialdehyde + NADP(+) + phosphate  (cytoplasm)
   Genes: HOM2

323. homoserine dehydrogenase (NADH) (No1)
   H+ + L-aspartate 4-semialdehyde + NADH + 1.2302e-05 prot_P31116 -> L-homoserine + NAD  (cytoplasm)
   Genes: HOM6

324. homoserine kinase (No1)
   ATP + L-homoserine + 6.8083e-06 prot_P17423 -> ADP + H+ + O-phospho-L-homoserine  (cytoplasm)
   Genes: THR1

325. threonine synthase (No1)
   H2O + O-phospho-L-homoserine + 6.8083e-08 prot_P16120 -> L-threonine + phosphate  (cytoplasm)
   Genes: THR4

326. L-threonine deaminase (No1)
   L-threonine + 2.6455e-05 prot_P25379 -> 2-oxobutanoate + ammonium  (cytoplasm)
   Genes: CHA1

327. threonine aldolase (No1)
   L-threonine + 6.4599e-06 prot_P37303 -> acetaldehyde + L-glycine  (cytoplasm)
   Genes: GLY1

328. Thiamine thiazole synthase (Thiazole biosynthetic enzyme) (No1)
   L-glycine + NAD + Sulfur donor + 9.5785e-05 prot_P32318 -> 3 H2O + nicotinamide + ADP-5-ethyl-4-methylthiazole-2-carboxylate  (cytoplasm)
   Genes: THI4

329. nicotinamidase (No1)
   H2O + nicotinamide + 7.3099e-05 prot_P53184 -> ammonium + nicotinate  (cytoplasm)
   Genes: PNC1

330. NAPRtase (No1)
   H+ + nicotinate + PRPP + 0.0011111 prot_P39683 -> diphosphate + nicotinic acid D-ribonucleotide  (cytoplasm)
   Genes: NPT1

331. nicotinate-nucleotide adenylyltransferase (arm)
   ATP + H+ + nicotinic acid D-ribonucleotide -> pmet_r_0785  (cytoplasm)
   Genes: NMA2 or NMA1

332. nicotinate-nucleotide adenylyltransferase (No1)
   0.00011526 prot_P53204 + pmet_r_0785 -> deamido-NAD(+) + diphosphate  (cytoplasm)
   Genes: NMA2

333. NAD synthase (No1)
   ATP + deamido-NAD(+) + H2O + L-glutamine + 4.3403e-05 prot_P38795 -> AMP + diphosphate + H+ + L-glutamate + NAD  (cytoplasm)
   Genes: QNS1

334. glutamate dehydrogenase (NAD) (No1)
   H2O + L-glutamate + NAD + 1.1574e-05 prot_P33327 -> 2-oxoglutarate + ammonium + H+ + NADH  (cytoplasm)
   Genes: GDH2

335. leucine transaminase (No1)
   2-oxoglutarate + L-leucine + 3.0933e-07 prot_P47176 -> 4-methyl-2-oxopentanoate + L-glutamate  (cytoplasm)
   Genes: BAT2

336. 4-methyl-2-oxopentanoate decarboxylase (No1)
   4-methyl-2-oxopentanoate + H+ + 3.268e-05 prot_Q07471 -> 3-methylbutanal + CO2  (cytoplasm)
   Genes: THI3

337. aldehyde dehydrogenase (isoamyl alcohol, NAD) (arm)
   3-methylbutanal + H+ + NADH -> pmet_r_0179  (cytoplasm)
   Genes: ADH5 or SFA1 or ADH1

338. aldehyde dehydrogenase (isoamyl alcohol, NAD) (No1)
   3.1281e-05 prot_P38113 + pmet_r_0179 -> isoamylol + NAD  (cytoplasm)
   Genes: ADH5

339. alcohol acetyltransferase (isoamyl alcohol) (arm)
   acetyl-CoA + isoamylol -> pmet_r_0160  (cytoplasm)
   Genes: ATF2 or ATF1

340. alcohol acetyltransferase (isoamyl alcohol) (No1)
   7.1408e-08 prot_P53296 + pmet_r_0160 -> CoA + isoamyl acetate  (cytoplasm)
   Genes: ATF2

341. isoamyl acetate-hydrolyzing esterase (No1)
   H2O + isoamyl acetate + 2.8374e-07 prot_P41734 -> acetate + H+ + isoamylol  (cytoplasm)
   Genes: IAH1

342. alcohol acetyltransferase (isoamyl alcohol) (No2)
   7.1408e-08 prot_P40353 + pmet_r_0160 -> CoA + isoamyl acetate  (cytoplasm)
   Genes: ATF1

343. aldehyde dehydrogenase (isoamyl alcohol, NAD) (No2)
   8.0515e-06 prot_P32771 + pmet_r_0179 -> isoamylol + NAD  (cytoplasm)
   Genes: SFA1

344. aldehyde dehydrogenase (isoamyl alcohol, NAD) (No3)
   3.0864e-07 prot_P00330 + pmet_r_0179 -> isoamylol + NAD  (cytoplasm)
   Genes: ADH1

345. aldehyde dehydrogenase (isoamyl alcohol, NADP) (arm)
   3-methylbutanal + H+ + NADPH -> pmet_r_0181  (cytoplasm)
   Genes: ADH7 or ADH6

346. aldehyde dehydrogenase (isoamyl alcohol, NADP) (No1)
   2.8993e-08 prot_P25377 + pmet_r_0181 -> isoamylol + NADP(+)  (cytoplasm)
   Genes: ADH7

347. succinate-semialdehyde dehydrogenase (NADP) (No1)
   H2O + NADP(+) + succinic semialdehyde + 1.2291e-05 prot_P38067 -> 2 H+ + NADPH + succinate  (cytoplasm)
   Genes: UGA2

348. O-succinylhomoserine lyase (L-cysteine) (reversible) (arm)
   H+ + L-cystathionine + succinate -> pmet_r_0815_REV  (cytoplasm)
   Genes: HSU1 or YML082W or CYS3

349. O-succinylhomoserine lyase (L-cysteine) (reversible) (No1)
   2.2957e-06 prot_Q12198 + pmet_r_0815_REV -> L-cysteine + O-succinyl-L-homoserine  (cytoplasm)
   Genes: HSU1

350. cystathionine gamma-synthase (No1)
   L-cysteine + O-acetyl-L-homoserine + 2.2957e-06 prot_P47164 -> acetate + H+ + L-cystathionine  (cytoplasm)
   Genes: STR2

351. cysteinyl-tRNA synthetase (No1)
   ATP + L-cysteine + tRNA(Cys) + 2.6969e-05 prot_P53852 -> AMP + Cys-tRNA(Cys) + diphosphate  (cytoplasm)
   Genes: CRS1

352. phosphopantothenate-cysteine ligase (No1)
   (R)-4'-phosphopantothenic acid + CTP + L-cysteine + 0.00052411 prot_P40506 -> CMP + diphosphate + H+ + N-[(R)-4-phosphonopantothenoyl]-L-cysteine  (cytoplasm)
   Genes: CAB2

353. phosphopantothenoylcysteine decarboxylase (arm)
   H+ + N-[(R)-4-phosphonopantothenoyl]-L-cysteine -> pmet_r_0906  (cytoplasm)
   Genes: (CAB3 and SIS2 and VHS3) or (CAB3 and SIS2) or (CAB3 and VHS3) or CAB3

354. phosphopantothenoylcysteine decarboxylase (No1)
   pmet_r_0906 + 9.5785e-05 prot_P36024 + 9.5785e-05 prot_P36076 + 9.5785e-05 prot_Q08438 -> CO2 + pantetheine 4'-phosphate  (cytoplasm)
   Genes: CAB3 and SIS2 and VHS3

355. pantetheine-phosphate adenylyltransferase (No1)
   ATP + H+ + pantetheine 4'-phosphate + 5.7238e-05 prot_P53332 -> 3'-dephospho-CoA + diphosphate  (cytoplasm)
   Genes: CAB4

356. dephospho-CoA kinase
   3'-dephospho-CoA + ATP -> ADP + CoA + H+  (cytoplasm)

357. phosphopantothenoylcysteine decarboxylase (No2)
   pmet_r_0906 + 9.5785e-05 prot_P36024 + 9.5785e-05 prot_P36076 -> CO2 + pantetheine 4'-phosphate  (cytoplasm)
   Genes: CAB3 and SIS2

358. phosphopantothenoylcysteine decarboxylase (No3)
   pmet_r_0906 + 9.5785e-05 prot_P36076 + 9.5785e-05 prot_Q08438 -> CO2 + pantetheine 4'-phosphate  (cytoplasm)
   Genes: CAB3 and VHS3

359. phosphopantothenoylcysteine decarboxylase (No4)
   pmet_r_0906 + 9.5785e-05 prot_P36076 -> CO2 + pantetheine 4'-phosphate  (cytoplasm)
   Genes: CAB3

360. L-cysteinylglycine dipeptidase (reversible) (No1)
   L-cysteine + L-glycine + 8.3417e-09 prot_P43616 -> H2O + L-cysteinylglycine  (cytoplasm)
   Genes: DUG1

361. L-cysteinylglycine dipeptidase (No1)
   H2O + L-cysteinylglycine + 8.3417e-09 prot_P43616 -> L-cysteine + L-glycine  (cytoplasm)
   Genes: DUG1

362. glycine hydroxymethyltransferase (reversible) (No1)
   5,10-methylenetetrahydrofolate + H2O + L-glycine + 1.7581e-05 prot_P37291 -> L-serine + THF  (cytoplasm)
   Genes: SHM2

363. L-serine deaminase (No1)
   L-serine + 6.9444e-05 prot_P25379 -> ammonium + pyruvate  (cytoplasm)
   Genes: CHA1

364. pyruvate:pyruvate acetaldehydetransferase (decarboxylating); (S)-2-acetolactate pyruvate-lyase (carboxylating)
   H+ + 2 pyruvate -> CO2 + (2S)-2-acetolactate  (cytoplasm)

365. pyruvate carboxylase (arm)
   ATP + bicarbonate + pyruvate -> pmet_r_0958  (cytoplasm)
   Genes: PYC2 or PYC1

366. pyruvate carboxylase (No1)
   pmet_r_0958 + 4.6296e-06 prot_P32327 -> ADP + H+ + oxaloacetate + phosphate  (cytoplasm)
   Genes: PYC2

367. phosphoenolpyruvate carboxykinase (No1)
   ATP + oxaloacetate + 4.4803e-06 prot_P10963 -> ADP + CO2 + phosphoenolpyruvate  (cytoplasm)
   Genes: PCK1

368. 3-deoxy-D-arabino-heptulosonate 7-phosphate synthetase (arm)
   D-erythrose 4-phosphate + H2O + phosphoenolpyruvate -> pmet_r_0042  (cytoplasm)
   Genes: ARO4 or ARO3

369. 3-deoxy-D-arabino-heptulosonate 7-phosphate synthetase (No1)
   2.2769e-06 prot_P32449 + pmet_r_0042 -> 7-phospho-2-dehydro-3-deoxy-D-arabino-heptonic acid + phosphate  (cytoplasm)
   Genes: ARO4

370. 3-dehydroquinate synthase (No1)
   7-phospho-2-dehydro-3-deoxy-D-arabino-heptonic acid + 8.9606e-07 prot_P08566 -> 3-dehydroquinate + phosphate  (cytoplasm)
   Genes: ARO1

371. 3-dehydroquinate dehydratase (No1)
   3-dehydroquinate + 8.9606e-07 prot_P08566 -> 3-dehydroshikimate + H2O  (cytoplasm)
   Genes: ARO1

372. shikimate dehydrogenase (No1)
   3-dehydroshikimate + H+ + NADPH + 2.898e-06 prot_P08566 -> NADP(+) + shikimate  (cytoplasm)
   Genes: ARO1

373. Benzil reductase ((S)-benzoin forming) IRC24 (EC 1.1.1.320) (Increased recombination centers protein 24) (No1)
   NADP(+) + (S)-benzoin + 0.00010101 prot_P40580 -> H+ + NADPH + benzil  (cytoplasm)
   Genes: IRC24

374. Benzil reductase ((S)-benzoin forming) IRC24 (EC 1.1.1.320) (Increased recombination centers protein 24) (reversible) (No1)
   H+ + NADPH + benzil + 0.00025961 prot_P40580 -> NADP(+) + (S)-benzoin  (cytoplasm)
   Genes: IRC24

375. Pyridoxine:NADP+ 4-oxidoreductase (No1)
   NADP(+) + pyridoxine + 2.3304e-08 prot_Q06494 -> H+ + NADPH + pyridoxal  (cytoplasm)
   Genes: YPR127W

376. pyridoxal oxidase (No1)
   ammonium + 2 H2O + 0.5 oxygen + pyridoxal + 0.00039683 prot_P38075 -> 2 hydrogen peroxide + pyridoxamine  (cytoplasm)
   Genes: PDX3

377. pyridoxamine kinase
   ATP + pyridoxamine -> ADP + H+ + pyridoxamine 5'-phosphate  (cytoplasm)

378. pyridoxamine phosphatase
   H2O + pyridoxamine 5'-phosphate -> phosphate + pyridoxamine  (cytoplasm)

379. pyridoxamine 5'-phosphate oxidase (No1)
   H2O + oxygen + pyridoxamine 5'-phosphate + 0.0026969 prot_P38075 -> ammonium + hydrogen peroxide + pyridoxal 5'-phosphate  (cytoplasm)
   Genes: PDX3

380. pyridoxine 5'-phosphate oxidase (reversible) (No1)
   hydrogen peroxide + pyridoxal 5'-phosphate + 8.4175e-06 prot_P38075 -> oxygen + pyridoxine 5'-phosphate  (cytoplasm)
   Genes: PDX3

381. pyridoxine 5'-phosphate oxidase (No1)
   oxygen + pyridoxine 5'-phosphate + 0.00039683 prot_P38075 -> hydrogen peroxide + pyridoxal 5'-phosphate  (cytoplasm)
   Genes: PDX3

382. D-ribose 5-phosphate,D-glyceraldehyde 3-phosphate pyridoxal 5-phosphate-lyase (glutamine-hydrolyzing) (reversible) (arm)
   H+ + 3 H2O + L-glutamate + phosphate + pyridoxal 5'-phosphate -> pmet_r_4211_REV  (cytoplasm)
   Genes: SNO3 or SNO2

383. D-ribose 5-phosphate,D-glyceraldehyde 3-phosphate pyridoxal 5-phosphate-lyase (glutamine-hydrolyzing) (reversible) (No1)
   4.4452e-08 prot_P43544 + pmet_r_4211_REV -> glyceraldehyde 3-phosphate + L-glutamine + aldehydo-D-ribose 5-phosphate  (cytoplasm)
   Genes: SNO3

384. transaldolase (arm)
   glyceraldehyde 3-phosphate + sedoheptulose 7-phosphate -> pmet_r_1048  (cytoplasm)
   Genes: NQM1 or TAL1

385. transaldolase (No1)
   pmet_r_1048 + 2.1368e-05 prot_P53228 -> D-erythrose 4-phosphate + D-fructose 6-phosphate  (cytoplasm)
   Genes: NQM1

386. transketolase 2 (arm)
   D-erythrose 4-phosphate + D-xylulose 5-phosphate -> pmet_r_1050  (cytoplasm)
   Genes: TKL2 or TKL1

387. transketolase 2 (No1)
   4.0258e-06 prot_P33315 + pmet_r_1050 -> D-fructose 6-phosphate + glyceraldehyde 3-phosphate  (cytoplasm)
   Genes: TKL2

388. D-tagatose 6-phosphate 4-epimerase (reversible)
   D-fructose 6-phosphate -> D-tagatofuranose 6-phosphate  (cytoplasm)

389. D-tagatose 6-phosphate 4-epimerase
   D-tagatofuranose 6-phosphate -> D-fructose 6-phosphate  (cytoplasm)

390. 6-phosphofructo-2-kinase (arm)
   ATP + D-fructose 6-phosphate -> pmet_r_0090  (cytoplasm)
   Genes: PFK26 or PFK27

391. 6-phosphofructo-2-kinase (No1)
   pmet_r_0090 + 0.0019841 prot_P40433 -> ADP + beta-D-fructose 2,6-bisphosphate + H+  (cytoplasm)
   Genes: PFK26

392. fructose-2,6-bisphosphate 2-phosphatase (arm)
   beta-D-fructose 2,6-bisphosphate + H2O -> pmet_r_0448  (cytoplasm)
   Genes: YLR345W or FBP26

393. fructose-2,6-bisphosphate 2-phosphatase (No1)
   pmet_r_0448 + 2.1368e-05 prot_Q06137 -> D-fructose 6-phosphate + phosphate  (cytoplasm)
   Genes: YLR345W

394. glutamine-fructose-6-phosphate transaminase (arm)
   D-fructose 6-phosphate + L-glutamine -> pmet_r_0477  (cytoplasm)
   Genes: YMR084W or GFA1

395. glutamine-fructose-6-phosphate transaminase (No1)
   pmet_r_0477 + 7.8247e-06 prot_A2P2R3 -> alpha-D-glucosamine 6-phosphate + L-glutamate  (cytoplasm)
   Genes: YMR084W

396. glucosamine-6-phosphate deaminase
   alpha-D-glucosamine 6-phosphate + H2O -> ammonium + D-fructose 6-phosphate  (cytoplasm)

397. phosphofructokinase (arm)
   ATP + D-fructose 6-phosphate -> pmet_r_0886  (cytoplasm)
   Genes: PFK2 or (PFK1 and PFK2)

398. phosphofructokinase (No1)
   pmet_r_0886 + 7.7809e-07 prot_P16862 -> ADP + D-fructose 1,6-bisphosphate + H+  (cytoplasm)
   Genes: PFK2

399. fructose-bisphosphatase (No1)
   D-fructose 1,6-bisphosphate + H2O + 3.9853e-06 prot_P09201 -> D-fructose 6-phosphate + phosphate  (cytoplasm)
   Genes: FBP1

400. glucose-6-phosphate isomerase (reversible) (No1)
   D-fructose 6-phosphate + 4.0552e-07 prot_P12709 -> D-glucose 6-phosphate  (cytoplasm)
   Genes: PGI1

401. alpha,alpha-trehalose-phosphate synthase (UDP-forming) (arm)
   D-glucose 6-phosphate + UDP-D-glucose -> pmet_r_0195  (cytoplasm)
   Genes: (TPS1 and TPS2 and TSL1) or (TPS1 and TPS2 and TPS3)

402. alpha,alpha-trehalose-phosphate synthase (UDP-forming) (No1)
   pmet_r_0195 + 1.7637e-06 prot_P31688 + 1.7637e-06 prot_P38427 + 1.7637e-06 prot_Q00764 -> alpha,alpha-trehalose 6-phosphate + H+ + UDP  (cytoplasm)
   Genes: TPS1 and TPS2 and TSL1

403. trehalose-phosphatase (arm)
   alpha,alpha-trehalose 6-phosphate + H2O -> pmet_r_1051  (cytoplasm)
   Genes: (TPS1 and TPS2 and TSL1) or (TPS1 and TPS2 and TPS3)

404. trehalose-phosphatase (No1)
   1.7637e-06 prot_P31688 + 1.7637e-06 prot_P38427 + 1.7637e-06 prot_Q00764 + pmet_r_1051 -> phosphate + trehalose  (cytoplasm)
   Genes: TPS1 and TPS2 and TSL1

405. alpha,alpha-trehalase (No1)
   H2O + trehalose + 0.000289662 prot_P32356 -> 2 D-glucose  (cytoplasm)
   Genes: NTH1

406. beta-glucosidase (methyl-alpha-D-glucoside) (reversible)
   D-glucose + methanol -> H2O + methyl alpha-D-glucopyranoside  (cytoplasm)

407. beta-glucosidase (methyl-alpha-D-glucoside)
   H2O + methyl alpha-D-glucopyranoside -> D-glucose + methanol  (cytoplasm)

408. hexokinase (D-glucose:ATP) (arm)
   ATP + D-glucose -> pmet_r_0534  (cytoplasm)
   Genes: NGK1 or GLK1 or HXK1 or HXK2

409. hexokinase (D-glucose:ATP) (No1)
   0.00016633 prot_Q06204 + pmet_r_0534 -> ADP + D-glucose 6-phosphate + H+  (cytoplasm)
   Genes: NGK1

410. glucose-6-phosphate isomerase (No1)
   D-glucose 6-phosphate + 4.0552e-07 prot_P12709 -> D-fructose 6-phosphate  (cytoplasm)
   Genes: PGI1

411. mannose-6-phosphate isomerase (reversible) (No1)
   D-fructose 6-phosphate + 1.9701e-06 prot_P29952 -> D-mannose 6-phosphate  (cytoplasm)
   Genes: PMI40

412. mannose-6-phosphate isomerase (No1)
   D-mannose 6-phosphate + 1.3889e-05 prot_P29952 -> D-fructose 6-phosphate  (cytoplasm)
   Genes: PMI40

413. transaldolase (reversible) (arm)
   D-erythrose 4-phosphate + D-fructose 6-phosphate -> pmet_r_1048_REV  (cytoplasm)
   Genes: NQM1 or TAL1

414. transaldolase (reversible) (No1)
   1.213e-05 prot_P53228 + pmet_r_1048_REV -> glyceraldehyde 3-phosphate + sedoheptulose 7-phosphate  (cytoplasm)
   Genes: NQM1

415. D-ribose 5-phosphate,D-glyceraldehyde 3-phosphate pyridoxal 5-phosphate-lyase (glutamine-hydrolyzing) (arm)
   glyceraldehyde 3-phosphate + L-glutamine + aldehydo-D-ribose 5-phosphate -> pmet_r_4211  (cytoplasm)
   Genes: SNO3 or SNO2

416. D-ribose 5-phosphate,D-glyceraldehyde 3-phosphate pyridoxal 5-phosphate-lyase (glutamine-hydrolyzing) (No1)
   4.4452e-08 prot_P43544 + pmet_r_4211 -> H+ + 3 H2O + L-glutamate + phosphate + pyridoxal 5'-phosphate  (cytoplasm)
   Genes: SNO3

417. glutamine synthetase (No1)
   ammonium + ATP + L-glutamate + 5.2709e-06 prot_P32288 -> ADP + H+ + L-glutamine + phosphate  (cytoplasm)
   Genes: GLN1

418. 4-amino-4-deoxychorismate synthase (No1)
   chorismate + L-glutamine + 0.01634 prot_P37254 -> 4-amino-4-deoxychorismate + L-glutamate  (cytoplasm)
   Genes: ABZ1

419. 4-aminobenzoate synthase (No1)
   4-amino-4-deoxychorismate + 0.010064 prot_Q03266 -> 4-aminobenzoate + H+ + pyruvate  (cytoplasm)
   Genes: ABZ2

420. pyruvate decarboxylase (arm)
   H+ + pyruvate -> pmet_r_0959  (cytoplasm)
   Genes: PDC6 or PDC1 or PDC5

421. pyruvate decarboxylase (No1)
   4.4803e-06 prot_P26263 + pmet_r_0959 -> acetaldehyde + CO2  (cytoplasm)
   Genes: PDC6

422. pyruvate decarboxylase (No2)
   1.91571e-06 prot_P06169 + pmet_r_0959 -> acetaldehyde + CO2  (cytoplasm)
   Genes: PDC1

423. pyruvate decarboxylase (No3)
   4.4803e-06 prot_P16467 + pmet_r_0959 -> acetaldehyde + CO2  (cytoplasm)
   Genes: PDC5

424. kynurenine aminotransferase (No1)
   L-kynurenine + pyruvate + 1.382e-06 prot_P47039 -> L-alanine + kynurenic acid  (cytoplasm)
   Genes: BNA3

425. 8-amino-7-oxononanoate synthase
   L-alanine + pimeloyl-CoA -> 8-amino-7-oxononanoate + CO2 + CoA + 4 H+  (cytoplasm)
   Genes: YAR069W-A or YHR214W-F

426. adenosylmethionine-8-amino-7-oxononanoate transaminase (No1)
   8-amino-7-oxononanoate + S-adenosyl-L-methionine + 0.23148 prot_P50277 -> 7,8-diaminononanoate + S-adenosyl-4-methylthio-2-oxobutanoate  (cytoplasm)
   Genes: BIO3

427. dethiobiotin synthase (No1)
   7,8-diaminononanoate + ATP + CO2 + 0.19841 prot_P53630 -> ADP + dethiobiotin + 3 H+ + phosphate  (cytoplasm)
   Genes: BIO4

428. biotin synthase (No1)
   dethiobiotin + polysulphur + 0.50505 prot_P32451 -> biotin + 2 H+  (cytoplasm)
   Genes: BIO2

429. biotin-[acetyl-CoA-carboxylase] ligase (No1)
   ATP + biotin + H+ + 6.1728e-10 prot_P48445 -> biotinyl-5'-AMP + diphosphate  (cytoplasm)
   Genes: BPL1

430. biotin synthase (reversible) (No1)
   biotin + 2 H+ + 0.50505 prot_P32451 -> dethiobiotin + polysulphur  (cytoplasm)
   Genes: BIO2

431. dethiobiotin synthase (reversible) (No1)
   ADP + dethiobiotin + 3 H+ + phosphate + 0.19841 prot_P53630 -> 7,8-diaminononanoate + ATP + CO2  (cytoplasm)
   Genes: BIO4

432. adenosylmethionine-8-amino-7-oxononanoate transaminase (reversible) (No1)
   7,8-diaminononanoate + S-adenosyl-4-methylthio-2-oxobutanoate + 0.23148 prot_P50277 -> 8-amino-7-oxononanoate + S-adenosyl-L-methionine  (cytoplasm)
   Genes: BIO3

433. diphthine synthase (No1)
   2-(3-amino-3-carboxypropyl)-L-histidine + S-adenosyl-L-methionine + 3.9683e-05 prot_P32469 -> 2-[3-carboxy-3-(methylammonio)propyl]-L-histidine + H+ + S-adenosyl-L-homocysteine  (cytoplasm)
   Genes: DPH5

434. S-Adenosyl-L-methionine:protein-C-terminal-S-farnesyl-L-cysteine O-methyltransferase (reversible) (No1)
   S-adenosyl-L-homocysteine + Protein C-terminal S-farnesyl-L-cysteine methyl ester + 0.0006132 prot_P32584 -> S-adenosyl-L-methionine + Protein C-terminal S-farnesyl-L-cysteine  (cytoplasm)
   Genes: STE14

435. hnRNP arginine N-methyltransferase (No1)
   L-histidine + S-adenosyl-L-methionine + 3.9683e-05 prot_P38074 -> H+ + N(pros)-methyl-L-histidine + S-adenosyl-L-homocysteine  (cytoplasm)
   Genes: HMT1

436. S-adenosyl-L-methionine:carnosine N-methyltransferase (reversible) (No1)
   H+ + S-adenosyl-L-homocysteine + anserine + 0.0035613 prot_P53934 -> S-adenosyl-L-methionine + carnosine  (cytoplasm)
   Genes: YNL092W

437. homocysteine S-methyltransferase (arm)
   L-homocysteine + S-adenosyl-L-methionine -> pmet_r_0544  (cytoplasm)
   Genes: MHT1 or SAM4

438. homocysteine S-methyltransferase (No1)
   pmet_r_0544 + 0.00073099 prot_Q12525 -> H+ + L-methionine + S-adenosyl-L-homocysteine  (cytoplasm)
   Genes: MHT1

439. L-methionine:oxidized-thioredoxin S-oxidoreductase (No1)
   H2O + L-methionine + TRX1 disulphide + 1.9841e-05 prot_P36088 -> TRX1 + L-Methionine S-oxide  (cytoplasm)
   Genes: YKL069W

440. ribonucleoside-triphosphate reductase (CTP)
   CTP + TRX1 -> dCTP + H2O + TRX1 disulphide  (cytoplasm)
   Genes: TRX2

441. dCTP deaminase (No1)
   dCTP + H+ + H2O + 4.8733e-05 prot_P06773 -> ammonium + dUTP  (cytoplasm)
   Genes: DCD1

442. dUTP diphosphatase (arm)
   dUTP + H2O -> pmet_r_0364  (cytoplasm)
   Genes: HAM1 or DUT1

443. dUTP diphosphatase (No1)
   pmet_r_0364 + 6.1866e-07 prot_P47119 -> diphosphate + dUMP + H+  (cytoplasm)
   Genes: HAM1

444. 5'-nucleotidase (dUMP)
   dUMP + H2O -> 2'-deoxyuridine + phosphate  (cytoplasm)

445. deoxyuridine kinase (ATP:deoxyuridine)
   2'-deoxyuridine + ATP -> ADP + dUMP + H+  (cytoplasm)

446. thymidylate synthase (No1)
   5,10-methylenetetrahydrofolate + dUMP + 5.787e-06 prot_P06785 -> dihydrofolic acid + dTMP  (cytoplasm)
   Genes: CDC21

447. 5'-nucleotidase (dTMP)
   dTMP + H2O -> phosphate + thymidine  (cytoplasm)

448. thymidine kinase (ATP:thymidine)
   ATP + thymidine -> ADP + dTMP + H+  (cytoplasm)

449. dTMP kinase (No1)
   ATP + dTMP + 8.1699e-05 prot_P00572 -> ADP + dTDP  (cytoplasm)
   Genes: CDC8

450. nucleoside diphosphate kinase (No1)
   ATP + dTDP + 2.0886e-05 prot_P36010 -> ADP + dTTP  (cytoplasm)
   Genes: YNK1

451. dTTP diphosphohydrolase (No1)
   dTTP + H2O + 6.4599e-06 prot_P47119 -> diphosphate + dTMP + H+  (cytoplasm)
   Genes: HAM1

452. uridylate kinase (dUMP) (No1)
   ATP + dUMP + 4.7893e-05 prot_P15700 -> ADP + dUDP  (cytoplasm)
   Genes: URA6

453. nucleoside diphosphate kinase (No1)
   ATP + dUDP + 1.0522e-06 prot_P36010 -> ADP + dUTP  (cytoplasm)
   Genes: YNK1

454. nucleoside diphosphate kinase (reversible) (No1)
   ADP + dUTP + 2.0886e-05 prot_P36010 -> ATP + dUDP  (cytoplasm)
   Genes: YNK1

455. dCMP deaminase (reversible) (No1)
   ammonium + dUMP + 1.9841e-07 prot_P06773 -> dCMP + H+ + H2O  (cytoplasm)
   Genes: DCD1

456. 5'-nucleotidase (dCMP)
   dCMP + H2O -> deoxycytidine + phosphate  (cytoplasm)

457. deoxycytidine deaminase (No1)
   deoxycytidine + H+ + H2O + 9.3478e-05 prot_Q06549 -> 2'-deoxyuridine + ammonium  (cytoplasm)
   Genes: CDD1

458. cytidylate kinase (dCMP)
   ATP + dCMP -> ADP + dCDP  (cytoplasm)

459. cytidylate kinase (dCMP) (reversible)
   ADP + dCDP -> ATP + dCMP  (cytoplasm)

460. dCMP deaminase (No1)
   dCMP + H+ + H2O + 1.9841e-07 prot_P06773 -> ammonium + dUMP  (cytoplasm)
   Genes: DCD1

461. nucleoside diphosphate kinase (No1)
   ATP + dCDP + 1.0522e-06 prot_P36010 -> ADP + dCTP  (cytoplasm)
   Genes: YNK1

462. dUTP diphosphatase (No2)
   pmet_r_0364 + 2.8935e-05 prot_P33317 -> diphosphate + dUMP + H+  (cytoplasm)
   Genes: DUT1

463. ribonucleoside-triphosphate reductase (GTP)
   GTP + TRX1 -> dGTP + H2O + TRX1 disulphide  (cytoplasm)
   Genes: TRX2

464. nucleoside-triphosphatase (dGTP)
   dGTP + H2O -> dGDP + H+ + phosphate  (cytoplasm)

465. nucleoside-diphosphatase (dGDP)
   dGDP + H2O -> dGMP + H+ + phosphate  (cytoplasm)

466. 5'-nucleotidase (dGMP)
   dGMP + H2O -> 2'-deoxyguanosine + phosphate  (cytoplasm)

467. deoxyguanylate kinase (dGMP:ATP) (No1)
   ATP + dGMP + 3.0864e-06 prot_P15454 -> ADP + dGDP  (cytoplasm)
   Genes: GUK1

468. nucleoside diphosphate kinase (No1)
   ATP + dGDP + 1.0522e-06 prot_P36010 -> ADP + dGTP  (cytoplasm)
   Genes: YNK1

469. 2'-Deoxyguanosine 5'-triphosphate diphosphohydrolase (No1)
   dGTP + H2O + 6.1866e-07 prot_P47119 -> dGMP + diphosphate + H+  (cytoplasm)
   Genes: HAM1

470. deoxyguanylate kinase (dGMP:ATP) (reversible) (No1)
   ADP + dGDP + 7.0502e-07 prot_P15454 -> ATP + dGMP  (cytoplasm)
   Genes: GUK1

471. ribonucleoside-triphosphate reductase (UTP)
   UTP + TRX1 -> dUTP + H2O + TRX1 disulphide  (cytoplasm)
   Genes: TRX2

472. hydrogen peroxide reductase (thioredoxin) (arm)
   hydrogen peroxide + TRX1 -> pmet_r_0550  (cytoplasm)
   Genes: (TSA2 and TRX2) or (TSA2 and TRX1)

473. hydrogen peroxide reductase (thioredoxin) (No1)
   pmet_r_0550 + 2.9026e-07 prot_P22803 + 2.9026e-07 prot_Q04120 -> 2 H2O + TRX1 disulphide  (cytoplasm)
   Genes: TSA2 and TRX2

474. hydrogen peroxide reductase (thioredoxin) (No2)
   pmet_r_0550 + 2.9026e-07 prot_Q04120 + 2.9026e-07 prot_P22217 -> 2 H2O + TRX1 disulphide  (cytoplasm)
   Genes: TSA2 and TRX1

475. phosphoadenylyl-sulfate reductase (thioredoxin) (arm)
   3'-phospho-5'-adenylyl sulfate + TRX1 -> pmet_r_0883  (cytoplasm)
   Genes: (TRX2 and MET16) or (TRX1 and MET16)

476. phosphoadenylyl-sulfate reductase (thioredoxin) (No1)
   7.9365e-05 prot_P22803 + pmet_r_0883 + 7.9365e-05 prot_P18408 -> adenosine 3',5'-bismonophosphate + 2 H+ + sulphite + TRX1 disulphide  (cytoplasm)
   Genes: TRX2 and MET16

477. 3',5'-bisphosphate nucleotidase (No1)
   adenosine 3',5'-bismonophosphate + H2O + 2.5253e-05 prot_P32179 -> AMP + phosphate  (cytoplasm)
   Genes: MET22

478. sulfite reductase (NADPH2) (No1)
   5 H+ + 3 NADPH + sulphite + 1.7806e-06 prot_P39692 + 1.7806e-06 prot_P47169 -> 3 H2O + hydrogen sulfide + 3 NADP(+)  (cytoplasm)
   Genes: MET10 and MET5

479. Hydrogen sulfide oxidation
   hydrogen sulfide + 2 oxygen -> H+ + sulphate  (cytoplasm)

480. ion pseudoreaction
   3.04e-05 iron(2+) + 0.00363 potassium + 0.00397 sodium + 0.02 sulphate + 0.00129 chloride + 0.00273 Mn(2+) + 0.000748 Zn(2+) + 0.000217 Ca(2+) + 0.00124254 Mg(2+) + 0.000659 Cu2(+) -> ion  (cytoplasm)

481. sulfate adenylyltransferase (No1)
   ATP + H+ + sulphate + 1.1384e-05 prot_P08536 -> 5'-adenylyl sulfate + diphosphate  (cytoplasm)
   Genes: MET3

482. adenylyl-sulfate kinase (No1)
   5'-adenylyl sulfate + ATP + 6.3131e-05 prot_Q02196 -> 3'-phospho-5'-adenylyl sulfate + ADP + H+  (cytoplasm)
   Genes: MET14

483. sulfate adenylyltransferase (ADP) (No1)
   ADP + H+ + sulphate + 2.8935e-06 prot_P16550 -> 5'-adenylyl sulfate + phosphate  (cytoplasm)
   Genes: APA1

484. cysteine synthase (No1)
   hydrogen sulfide + O-acetyl-L-serine + 1.1973e-06 prot_P06106 -> acetate + H+ + L-cysteine  (cytoplasm)
   Genes: MET17

485. O-acetylhomoserine (thiol)-lyase (No1)
   hydrogen sulfide + O-acetyl-L-homoserine + 2.3148e-05 prot_P06106 -> acetate + H+ + L-homocysteine  (cytoplasm)
   Genes: MET17

486. O4-succinyl-L-homoserine:hydrogen sulfide S-(3-amino-3-carboxypropyl)transferase; O-succinyl-L-homoserine succinate-lyase (adding hydrogen sulfide) (reversible) (arm)
   L-homocysteine + succinate -> pmet_r_4484_REV  (cytoplasm)
   Genes: STR2 or HSU1 or YML082W